One subsystem of SRR9220035.asm1 (Gibbons-Lab/2021_microbiome_course_data), a genome-scale metabolic model of an organism or community that the file does not name: 30 reactions and 20 genes.
The model file names no subsystems; reactions are grouped by the subsystem or pathway that their identifiers have in BiGG, VMH, KEGG or MetaCyc, so a group may be only a fragment of its pathway.

1. 4-aminobutyrate transaminase, EC 2.6.1.19
   4-Aminobutanoate + 2-Oxoglutarate -> L-Glutamate + Succinic semialdehyde  (cytosol)
   Genes: k141_31_248 or k141_31_928

2. N-acetylglutamate synthase, EC 2.3.1.1
   Acetyl-CoA + L-Glutamate -> N-Acetyl-L-glutamate + Coenzyme A + H+  (cytosol)
   Genes: k141_31_246 or k141_31_247

3. Acetylglutamate kinase, EC 2.7.2.8
   N-Acetyl-L-glutamate + ATP -> N-Acetyl-L-glutamyl 5-phosphate + ADP  (cytosol)
   Genes: k141_31_247

4. N-acetyl-g-glutamyl-phosphate reductase, EC 1.2.1.38
   N-Acetyl-L-glutamate 5-semialdehyde + Nicotinamide adenine dinucleotide phosphate + Phosphate <-> N-Acetyl-L-glutamyl 5-phosphate + H+ + Nicotinamide adenine dinucleotide phosphate - reduced  (cytosol)
   Genes: k141_31_245

5. Acetylornithine transaminase, EC 2.6.1.11
   N2-Acetyl-L-ornithine + 2-Oxoglutarate <-> N-Acetyl-L-glutamate 5-semialdehyde + L-Glutamate  (cytosol)
   Genes: k141_31_248 or k141_31_928

6. Glutamate 5-kinase, EC 2.7.2.11
   ATP + L-Glutamate -> ADP + L-Glutamate 5-phosphate  (cytosol)
   Genes: k141_31_1064 or k141_31_284

7. Glutamate-5-semialdehyde dehydrogenase, EC 1.2.1.41
   L-Glutamate 5-phosphate + H+ + Nicotinamide adenine dinucleotide phosphate - reduced -> L-Glutamate 5-semialdehyde + Nicotinamide adenine dinucleotide phosphate + Phosphate  (cytosol)
   Genes: k141_31_284

8. L-glutamate 5-semialdehyde dehydratase (spontaneous)
   L-Glutamate 5-semialdehyde -> 1-Pyrroline-5-carboxylate + H2O + H+  (cytosol)
   Genes: none (spontaneous)

9. Pyrroline-5-carboxylate reductase, EC 1.5.1.2
   1-Pyrroline-5-carboxylate + 2 H+ + Nicotinamide adenine dinucleotide phosphate - reduced -> Nicotinamide adenine dinucleotide phosphate + L-Proline  (cytosol)
   Genes: k141_31_659

10. Pyrroline-5-carboxylate reductase(nadh), EC 1.5.1.2, 1.5.99.8
   1-Pyrroline-5-carboxylate + 2 H+ + Nicotinamide adenine dinucleotide - reduced -> Nicotinamide adenine dinucleotide + L-Proline  (cytosol)
   Genes: k141_31_659

11. Ornithine transaminase, EC 2.6.1.13
   2-Oxoglutarate + Ornithine <-> L-Glutamate 5-semialdehyde + L-Glutamate  (cytosol)
   Genes: k141_31_248 or k141_31_928

12. Glutamate 5 semialdehyde dehydrogenase, EC 1.2.1.41
   L-Glutamate 5-phosphate + H+ + Nicotinamide adenine dinucleotide - reduced -> L-Glutamate 5-semialdehyde + Nicotinamide adenine dinucleotide + Phosphate  (cytosol)
   Genes: k141_31_284

13. Succinate-semialdehyde dehydrogenase (NAD), EC 1.2.1.16, 1.2.1.24
   H2O + Nicotinamide adenine dinucleotide + Succinic semialdehyde -> 2 H+ + Nicotinamide adenine dinucleotide - reduced + Succinate  (cytosol)
   Genes: k141_31_984

14. Succinate-semialdehyde dehydrogenase (NADP), EC 1.2.1.16, 1.2.1.79
   H2O + Nicotinamide adenine dinucleotide phosphate + Succinic semialdehyde -> 2 H+ + Nicotinamide adenine dinucleotide phosphate - reduced + Succinate  (cytosol)
   Genes: k141_31_984

15. Acetylornithine deacetylase, EC 3.5.1.14, 3.5.1.16
   N2-Acetyl-L-ornithine + H2O -> Acetate + Ornithine  (cytosol)
   Genes: k141_31_189 or k141_31_246

16. Ornithine carbamoyltransferase, EC 2.1.3.3
   Carbamoyl phosphate + Ornithine <-> L-Citrulline + H+ + Phosphate  (cytosol)
   Genes: k141_31_249

17. Argininosuccinate synthase, EC 6.3.4.5
   L-Aspartate + ATP + L-Citrulline -> AMP + N(omega)-(L-Arginino)succinate + H+ + Diphosphate  (cytosol)
   Genes: k141_31_251 or k141_31_252

18. Argininosuccinate lyase, EC 4.3.2.1
   N(omega)-(L-Arginino)succinate <-> L-Arginine + Fumarate  (cytosol)
   Genes: k141_31_252 or k141_31_724

19. L Arginine pyruvate transaminase, EC 2.6.1.84
   L-Arginine + Pyruvate <-> 2-Oxoarginine + L-Alanine  (cytosol)
   Genes: k141_31_1063

20. Adenosylmethionine decarboxylase, EC 4.1.1.50
   S-Adenosyl-L-methionine + H+ -> S-Adenosylmethioninamine + CO2  (cytosol)

21. Spermidine synthase, EC 2.5.1.16
   S-Adenosylmethioninamine + Putrescine -> 5-Methylthioadenosine + H+ + Spermidine  (cytosol)

22. Methylthioadenosine nucleosidase, EC 3.2.2.16, 3.2.2.9
   5-Methylthioadenosine + H2O -> 5-Methylthio-D-ribose + Adenine  (cytosol)
   Genes: k141_31_1034

23. 5-methylthioribose kinase, EC 2.7.1.100
   5-Methylthio-D-ribose + ATP -> 5-Methylthio-5-deoxy-D-ribose 1-phosphate + ADP + H+  (cytosol)

24. 5-methylthioribose-1-phosphate isomerase, EC 5.3.1.23
   5-Methylthio-5-deoxy-D-ribose 1-phosphate <-> 5-Methylthio-5-deoxy-D-ribulose 1-phosphate  (cytosol)

25. 5-Methylthio-5-deoxy-D-ribulose 1-phosphate dehydratase, EC 4.2.1.109
   5-Methylthio-5-deoxy-D-ribulose 1-phosphate -> 2,3-diketo-5-methylthio-1-phosphopentane + H2O  (cytosol)

26. Carbamoyl-phosphate synthase (glutamine-hydrolysing), EC 6.3.5.5
   2 ATP + L-Glutamine + H2O + Bicarbonate -> 2 ADP + Carbamoyl phosphate + L-Glutamate + 2 H+ + Phosphate  (cytosol)
   Genes: k141_31_480 or k141_31_744 or k141_31_745 or (k141_31_1095 and k141_31_744) or (k141_31_744 and k141_31_745)

27. L erythro 4 Hydroxyglutamate2 oxoglutarate aminotransferase, EC 2.6.1.23
   2-Oxoglutarate + L erythro 4 Hydroxyglutamate -> 4 Hydroxy 2 oxoglutarate + L-Glutamate  (cytosol)
   Genes: k141_31_1063

28. L hydroxyproline reductase  NADP, EC 1.5.1.12, 1.5.1.2
   L 1 Pyrroline 3 hydroxy 5 carboxylate + 2 H+ + Nicotinamide adenine dinucleotide phosphate - reduced <-> Trans 4 Hydroxy L proline + Nicotinamide adenine dinucleotide phosphate  (cytosol)
   Genes: k141_31_659

29. Trans-4-Hydroxy-L-proline:NAD+ 5-oxidoreductase Arginine and proline metabolism EC:1.5.1.2, EC 1.5.1.12
   Trans 4 Hydroxy L proline + Nicotinamide adenine dinucleotide <-> L 1 Pyrroline 3 hydroxy 5 carboxylate + 2 H+ + Nicotinamide adenine dinucleotide - reduced  (cytosol)
   Genes: k141_31_659

30. L-1-pyrroline-3-hydroxy-5-carboxylate dehydrogenase, EC 1.2.1.88, 1.5.1.12
   L 1 Pyrroline 3 hydroxy 5 carboxylate + 2 H2O + Nicotinamide adenine dinucleotide -> L erythro 4 Hydroxyglutamate + H+ + Nicotinamide adenine dinucleotide - reduced  (cytosol)

Genes: k141_31_248, k141_31_928, k141_31_247, k141_31_246, k141_31_189, k141_31_245, k141_31_252, k141_31_724, k141_31_251, k141_31_1063, k141_31_480, k141_31_744, k141_31_745, k141_31_1095, k141_31_284, k141_31_1064, k141_31_659, k141_31_1034, k141_31_249, k141_31_984

Subsystem: Arginine and proline metabolism